One subsystem of AGORA2 Salmonella enterica subsp enterica serovar Agona str 49 E 09, a genome-scale metabolic model of Salmonella enterica subsp enterica serovar Agona str 49 E 09, version 2.01: 4 reactions and 9 genes.

- Geranyl diphosphate + H2O <=> (3R)-Linalool + Diphosphate in the cytosol. geranyl-diphosphate diphosphate-lyase [(3R)-linalool-forming], encoded by SA49_RS22755 or WP_000424187.1.
- H2O + NAD+ + trans-Citral <=> Geranic acid + 2 H+ + NADH in the cytosol. geranial:NAD+ oxidoreductase, encoded by SA49_RS11425 or WP_001289141.1 or WP_000799940.1.
- 3-Hydroxy-5-methylhex-4-enoyl-CoA + NAD+ <=> 5-Methyl-3-oxo-4-hexenoyl-CoA + H+ + NADH in the cytosol. 3-hydroxy-5-methylhex-4-enoyl-CoA:NAD+ oxidoreductase, encoded by SA49_RS25495 or SA49_RS09505.
- 3-Hydroxy-3-(4-methylpent-3-en-1-yl)glutaryl-CoA <=> 7-Methyl-3-oxo-6-octenoyl-CoA + Acetate in the cytosol. 3-hydroxy-3-(4-methylpent-3-en-1-yl)glutaryl-CoA acetate-lyase, encoded by WP_001029668.1 or SA49_RS15575.

Genes: SA49_RS22755, WP_000424187.1, SA49_RS11425, WP_001289141.1, WP_000799940.1, SA49_RS25495, SA49_RS09505, WP_001029668.1, SA49_RS15575

Subsystem: Geraniol degradation